Starch and sucrose metabolism in an organism or community that the file does not name
Subsystem of SRR9275512.asm1 (Gibbons-Lab/2021_microbiome_course_data), a genome-scale metabolic model of an organism or community that the file does not name. It holds 13 reactions and 14 genes.
The model file names no subsystems; reactions are grouped by the subsystem or pathway that their identifiers have in BiGG, VMH, KEGG or MetaCyc, so a group may be only a fragment of its pathway.

1. Beta-glucosidase (BGLA), EC 3.2.1.21, 3.2.1.74
   Cellobiose + H2O <=> 2 D-Glucose  (cytosol)
   Genes: k141_0_97 or k141_37_10 or k141_37_4

2. Maltose 6  phosphate glucosidase (MAL6PG), EC 3.2.1.122
   H2O + Maltose 6'-phosphate <=> D-Glucose 6-phosphate + D-Glucose  (cytosol)
   Genes: k141_0_97

3. Beta-glucoside kinase (BGLK)
   ATP + Cellobiose + H2O => ADP + D-Glucose 6-phosphate + D-Glucose + H+  (cytosol)
   Genes: k141_31_92

4. FFSD_2
   H2O + Sucrose 6-phosphate => Beta-D-fructose + D-Glucose 6-phosphate  (cytosol)
   Genes: k141_26_41

5. RXN-12960 (MAK)
   ATP + Maltose <=> ADP + H+ + Alpha-maltose 1-phosphate  (cytosol)
   Genes: k141_38_54

6. Maltosyltransferase  4 units specific (MALTT)
   2 Alpha-maltose 1-phosphate => Glycogen 4 units linear glucan + 2 Phosphate  (cytosol)
   Genes: k141_41_63

7. 1 4 alpha glucan branching enzyme  glyg4n   bglyg4n (GLBRAN3)
   Glycogen 4 units linear glucan => Branching glycogen 4 units  (cytosol)
   Genes: k141_43_52

8. Glycogen phosphorylase  4 units (GLCP4)
   Branching glycogen 4 units + 4 Phosphate => 4 D-Glucose 1-phosphate  (cytosol)
   Genes: k141_0_39

9. Glycogen debranching enzyme  bglyg4n   glyg4n (GLDBRAN3)
   Branching glycogen 4 units => Glycogen 4 units linear glucan  (cytosol)
   Genes: k141_43_68

10. Glycogen phosphorylase  4 units (GLCP3)
   Glycogen 4 units linear glucan + 4 Phosphate => 4 D-Glucose 1-phosphate  (cytosol)
   Genes: k141_0_39

11. Isoamylase (ISOAML)
   Branching glycogen 4 units + H2O => Maltotetraose  (cytosol)
   Genes: k141_43_68

12. Alpha glucosidase (MALT), EC 3.2.1.20
   H2O + Maltose => 2 D-Glucose  (cytosol)
   Genes: k141_31_76 or k141_40_32 or k141_40_4

13. MNXR86162 (PEPA)
   Maltose + Phosphate => H2O + Maltose 6'-phosphate  (cytosol)
   Genes: k141_0_62